A KEGG organism pathway
Organism: Turicibacter sp. KK003 (Prokaryotes > Bacteria > other Bacillota > Turicibacter)
Derived from the reference map by orthology, which does not show that the pathway is active here.
Only part of this genome's gene assignments is listed here.

## Reactions
- D-Fructose => D-Fructose 6-phosphate. ATP + D-Fructose <=> ADP + D-Fructose 6-phosphate (R00760, EC 2.7.1.4). Catalysed by fructokinase: VXM77_04135, VXM77_09500.
- D-Fructose 6-phosphate => D-Fructose 1,6-bisphosphate. ATP + D-Fructose 6-phosphate <=> ADP + D-Fructose 1,6-bisphosphate (R00756, EC 2.7.1.11). Catalysed by 6-phosphofructokinase 1: pfkA (VXM77_03400).
- D-Fructose 1,6-bisphosphate => D-Fructose 6-phosphate. D-Fructose 1,6-bisphosphate + H2O <=> D-Fructose 6-phosphate + Orthophosphate (R00762, EC 3.1.3.11). Catalysed by fructose-1,6-bisphosphatase II: glpX (VXM77_11755).
- D-Fructose 1,6-bisphosphate <=> D-Glyceraldehyde 3-phosphate. D-Fructose 1,6-bisphosphate <=> Glycerone phosphate + D-Glyceraldehyde 3-phosphate (R01068, EC 4.1.2.13). Catalysed by fructose-bisphosphate aldolase, class II: fba (VXM77_10395).
- D-Glyceraldehyde 3-phosphate <=> Glycerone phosphate (R01015, EC 5.3.1.1). Catalysed by triosephosphate isomerase (TIM): tpiA (VXM77_03020), tpiA (VXM77_11310).
- D-Fructose 1-phosphate <=> Glycerone phosphate + D-Glyceraldehyde (R02568, EC 4.1.2.13). Catalysed by fructose-bisphosphate aldolase, class II: fba.
- D-Fructose 1-phosphate => D-Fructose 1,6-bisphosphate. ATP + D-Fructose 1-phosphate <=> ADP + D-Fructose 1,6-bisphosphate (R13203, EC 2.7.1.56). Catalysed by 1-phosphofructokinase: pfkB (VXM77_07320).
- D-Allose 6-phosphate <=> D-Allulose 6-phosphate (R09030, EC 5.3.1.6). Catalysed by ribose 5-phosphate isomerase B: rpiB (VXM77_01845).

The pathway described above: Fructose and mannose metabolism - Turicibacter sp. KK003
KEGG pathway tuk00051
Class: Metabolism > Carbohydrate metabolism
